Carotenoid biosynthesis in Spirochaeta coccoides (strain ATCC BAA-1237 / DSM 17374 / SPN1)
Subsystem of Path2Models BMID000000141180, a genome-scale metabolic model of Spirochaeta coccoides (strain ATCC BAA-1237 / DSM 17374 / SPN1). It holds 1 reaction and 1 gene.
The model assigns no subsystems; reactions are grouped by the KEGG pathway of their KEGG reaction, so a group may be only a fragment of its pathway. Arrows are two-way because the pipeline did not curate directions.

reaction | equation | compartment | EC | gene rule | PMID
7,9,7',9'-tetracis-lycopene cis-trans-isomerase | lycopene ⇌ 7,7',9,9'-tetra-cis-lycopene | intracellular | 5.2.1.13 | Spico_0276 | -